Cardiolipin Biosynthesis CL(10:0/i-14:0/22:0/23:0) (SMP0181169, PW182861)

Organism: Homo sapiens
Category: Metabolic

Summary
Cardiolipin (CL) is an important component of the inner mitochondrial membrane where it constitutes about 20% of the total lipid composition. It is essential for the optimal function of numerous enzymes that are involved in mitochondrial energy metabolism (Wikipedia). Cardiolipin biosynthesis occurs mainly in the mitochondria, but there also exists an alternative synthesis route for CDP-diacylglycerol that takes place in the endoplasmic reticulum. This second route may supplement this pathway. All membrane-localized enzymes are coloured dark green in the image. First, dihydroxyacetone phosphate (or glycerone phosphate) from glycolysis is used by the cytosolic enzyme glycerol-3-phosphate dehydrogenase [NAD(+)] to synthesize sn-glycerol 3-phosphate. Second, the mitochondrial outer membrane enzyme glycerol-3-phosphate acyltransferase esterifies an acyl-group to the sn-1 position of sn-glycerol 3-phosphate to form 1-acyl-sn-glycerol 3-phosphate (lysophosphatidic acid or LPA). Third, the enzyme 1-acyl-sn-glycerol-3-phosphate acyltransferase converts LPA into phosphatidic acid (PA or 1,2-diacyl-sn-glycerol 3-phosphate) by esterifying an acyl-group to the sn-2 position of the glycerol backbone. PA is then transferred to the inner mitochondrial membrane to continue cardiolipin synthesis. Fourth, magnesium-dependent phosphatidate cytidylyltransferase catalyzes the conversion of PA into CDP-diacylglycerol. Fifth, CDP-diacylglycerol--glycerol-3-phosphate 3-phosphatidyltransferase synthesizes phosphatidylglycerophosphate (PGP). Sixth, phosphatidylglycerophosphatase and protein-tyrosine phosphatase dephosphorylates PGP to form phosphatidylglycerol (PG). Last, cardiolipin synthase catalyzes the synthesis of cardiolipin by transferring a phosphatidyl group from a second CDP-diacylglycerol to PG. It requires a divalent metal cation cofactor.

References
PMID 16678169, PMID 21173190, PMID 22409430, PMID 18238778, PMID 16460752, PMID 24549054, PMID 7772607, PMID 14702039, PMID 17974005